A KEGG organism pathway
Organism: Neisseria meningitidis NZ-05/33 (serogroup B) (Prokaryotes > Bacteria > Betaproteobacteria > Neisseria)
The steps and any description are KEGG's general ones. This genome's genes are matched to them by orthology.

Reaction sequence 1
(1) Acetyl-CoA + Oxaloacetate <=> Citrate. Citrate + CoA <=> Acetyl-CoA + H2O + Oxaloacetate (R00351, EC 2.3.3.1, 2.3.3.5). Catalysed by citrate synthase: gltA (NMBNZ0533_1003); 2-methylcitrate synthase: prpC (NMBNZ0533_1819).
(2) Citrate <=> Isocitrate. Citrate <=> cis-Aconitate + H2O (R01325, EC 4.2.1.3). Catalysed by aconitate hydratase 2 / 2-methylisocitrate dehydratase: acnB (NMBNZ0533_1545). Then: Isocitrate <=> cis-Aconitate + H2O (R01900, EC 4.2.1.3). Catalysed by aconitate hydratase 2 / 2-methylisocitrate dehydratase: acnB. Alternatively: Citrate <=> Isocitrate (R01324, EC 4.2.1.3). Catalysed by aconitate hydratase 2 / 2-methylisocitrate dehydratase: acnB.
(3) Isocitrate => 2-Oxoglutarate. Isocitrate + NADP+ <=> Oxalosuccinate + NADPH + H+ (R01899, EC 1.1.1.42). Catalysed by isocitrate dehydrogenase: NMBNZ0533_0971. Then: Oxalosuccinate <=> 2-Oxoglutarate + CO2 (R00268, EC 1.1.1.42). Catalysed by isocitrate dehydrogenase: NMBNZ0533_0971. Alternatively: Isocitrate + NADP+ <=> 2-Oxoglutarate + CO2 + NADPH + H+ (R00267, EC 1.1.1.42). Catalysed by isocitrate dehydrogenase: NMBNZ0533_0971.
(4) 2-Oxoglutarate + Enzyme N6-(lipoyl)lysine => [Dihydrolipoyllysine-residue succinyltransferase] S-succinyldihydrolipoyllysine. 2-Oxoglutarate + Thiamin diphosphate <=> 3-Carboxy-1-hydroxypropyl-ThPP + CO2 (R00621, EC 1.2.4.2). Catalysed by 2-oxoglutarate dehydrogenase E1 component: sucA (NMBNZ0533_1004). Then: 3-Carboxy-1-hydroxypropyl-ThPP + Enzyme N6-(lipoyl)lysine <=> [Dihydrolipoyllysine-residue succinyltransferase] S-succinyldihydrolipoyllysine + Thiamin diphosphate (R03316, EC 1.2.4.2). Catalysed by 2-oxoglutarate dehydrogenase E1 component: sucA. Alternatively: 2-Oxoglutarate + Enzyme N6-(lipoyl)lysine <=> [Dihydrolipoyllysine-residue succinyltransferase] S-succinyldihydrolipoyllysine + CO2 (R01700, EC 1.2.4.2). Catalysed by 2-oxoglutarate dehydrogenase E1 component: sucA.
(5) [Dihydrolipoyllysine-residue succinyltransferase] S-succinyldihydrolipoyllysine <=> Succinyl-CoA + Enzyme N6-(dihydrolipoyl)lysine. Succinyl-CoA + Enzyme N6-(dihydrolipoyl)lysine <=> CoA + [Dihydrolipoyllysine-residue succinyltransferase] S-succinyldihydrolipoyllysine (R02570, EC 2.3.1.61). Catalysed by 2-oxoglutarate dehydrogenase E2 component (dihydrolipoamide succinyltransferase): sucB (NMBNZ0533_1005).
(6) Enzyme N6-(dihydrolipoyl)lysine <=> Enzyme N6-(lipoyl)lysine. Enzyme N6-(dihydrolipoyl)lysine + NAD+ <=> Enzyme N6-(lipoyl)lysine + NADH + H+ (R07618, EC 1.8.1.4). Catalysed by dihydrolipoyl dehydrogenase: NMBNZ0533_0997, NMBNZ0533_1006, NMBNZ0533_1331.
(7) Succinyl-CoA <=> Succinate. ATP + Succinate + CoA <=> ADP + Orthophosphate + Succinyl-CoA (R00405, EC 6.2.1.5). Catalysed by succinyl-CoA synthetase alpha subunit: sucD (NMBNZ0533_1009); succinyl-CoA synthetase beta subunit: sucC (NMBNZ0533_1008).
(8) Succinate <=> Fumarate. Quinone + Succinate <=> Hydroquinone + Fumarate (R02164, EC 1.3.5.1). Catalysed by succinate dehydrogenase flavoprotein subunit: sdhA (NMBNZ0533_1000); succinate dehydrogenase iron-sulfur subunit: sdhB (NMBNZ0533_1001); succinate dehydrogenase cytochrome b subunit: sdhC (NMBNZ0533_0998); succinate dehydrogenase membrane anchor subunit: sdhD (NMBNZ0533_0999).
(9) Fumarate <=> (S)-Malate. (S)-Malate <=> Fumarate + H2O (R01082, EC 4.2.1.2). Catalysed by fumarate hydratase, class I: fumB (NMBNZ0533_1589); fumarate hydratase, class II: fumC (NMBNZ0533_1438).
(10) (S)-Malate => Oxaloacetate. (S)-Malate + Quinone <=> Oxaloacetate + Hydroquinone (R00361, EC 1.1.5.4). Catalysed by malate dehydrogenase (quinone): mqo (NMBNZ0533_2032).

Reaction sequence 2
(1) Pyruvate + Thiamin diphosphate => 2-(alpha-Hydroxyethyl)thiamine diphosphate. Pyruvate + Thiamin diphosphate <=> 2-(alpha-Hydroxyethyl)thiamine diphosphate + CO2 (R00014, EC 1.2.4.1). Catalysed by pyruvate dehydrogenase E1 component: aceE (NMBNZ0533_1328).
(2) 2-(alpha-Hydroxyethyl)thiamine diphosphate + Enzyme N6-(lipoyl)lysine <=> [Dihydrolipoyllysine-residue acetyltransferase] S-acetyldihydrolipoyllysine + Thiamin diphosphate (R03270, EC 1.2.4.1). Catalysed by pyruvate dehydrogenase E1 component: aceE.
(3) [Dihydrolipoyllysine-residue acetyltransferase] S-acetyldihydrolipoyllysine <=> Acetyl-CoA + Enzyme N6-(dihydrolipoyl)lysine. Acetyl-CoA + Enzyme N6-(dihydrolipoyl)lysine <=> CoA + [Dihydrolipoyllysine-residue acetyltransferase] S-acetyldihydrolipoyllysine (R02569, EC 2.3.1.12). Catalysed by pyruvate dehydrogenase E2 component (dihydrolipoyllysine-residue acetyltransferase): aceF (NMBNZ0533_1329).
  Alternative to steps 1-3: Pyruvate => Acetyl-CoA. Pyruvate + CoA + NAD+ <=> Acetyl-CoA + CO2 + NADH + H+ (R00209, EC 1.2.1.104). Catalysed by pyruvate dehydrogenase E1 component: aceE; dihydrolipoyl dehydrogenase: NMBNZ0533_0997, NMBNZ0533_1006, NMBNZ0533_1331; pyruvate dehydrogenase E2 component (dihydrolipoyllysine-residue acetyltransferase): aceF.
(4) Enzyme N6-(dihydrolipoyl)lysine <=> Enzyme N6-(lipoyl)lysine. Reaction R07618 (NMBNZ0533_0997, NMBNZ0533_1006, NMBNZ0533_1331), as in step 6 of reaction sequence 1.

This pathway is Citrate cycle (TCA cycle) - Neisseria meningitidis NZ-05/33 (serogroup B).
KEGG pathway nmz00020
Class: Metabolism > Carbohydrate metabolism

The citrate cycle (TCA cycle, Krebs cycle) is an important aerobic pathway for the final steps of the oxidation of carbohydrates and fatty acids. The cycle starts with acetyl-CoA, the activated form of acetate, derived from glycolysis and pyruvate oxidation for carbohydrates and from beta oxidation of fatty acids. The two-carbon acetyl group in acetyl-CoA is transferred to the four-carbon compound of oxaloacetate to form the six-carbon compound of citrate. In a series of reactions two carbons in citrate are oxidized to CO2 and the reaction pathway supplies NADH for use in the oxidative phosphorylation and other metabolic processes. The pathway also supplies important precursor metabolites including 2-oxoglutarate. At the end of the cycle the remaining four-carbon part is transformed back to oxaloacetate. According to the genome sequence data, many organisms seem to lack genes for the full cycle, but contain genes for specific segments.

Modules complete in this genome
  Citrate cycle, first carbon oxidation, oxaloacetate => 2-oxoglutarate (M00010)
  Citrate cycle, second carbon oxidation, 2-oxoglutarate => oxaloacetate (M00011)
  Citrate cycle (TCA cycle, Krebs cycle) (M00009)
  Pyruvate oxidation, pyruvate => acetyl-CoA (M00307)
  Methylcitrate cycle (M00982)
